Pathway: Two-component system - Chlamydia trachomatis K/SotonK1
KEGG pathway ctrk02020
Organism: Chlamydia trachomatis K/SotonK1 (Prokaryotes > Bacteria > Chlamydiota > Chlamydia)
The steps and any description are KEGG's general ones. This genome's genes are matched to them by orthology.
Class: Environmental Information Processing > Signal transduction

[Interactions and regulation (reference wiring, genes placed by orthology)]
  D-Glucose 6-phosphate is linked to SOTONK1_00576 [uhpC] (relation type not given).
  Acetoacetate is linked to SOTONK1_00492 [atoS] (relation type not given).
  SOTONK1_00492 [atoS] activates SOTONK1_00493 [atoC] by phosphorylation.

[Genes]
  SOTONK1_00879: serine endoprotease [K04771; EC 3.4.21.107]
  SOTONK1_00064: RNA polymerase sigma factor sigma-28 [K02405]
  SOTONK1_00284: chromosomal replication initiation protein [K02313]
  SOTONK1_00259: chromosomal replication initiation protein [K02313]
  SOTONK1_00576: regulatory protein UhpC [K07783]
  SOTONK1_00492: sensory histidine kinase AtoS [K07710; EC 2.7.13.3]
  SOTONK1_00493: acetoacetate metabolism regulatory protein AtoC [K07714]
  SOTONK1_00645: RNA polymerase factor sigma-54 [K03092]
  SOTONK1_00014: cytochrome bd-II oxidase subunit 1 [K00425; EC 7.1.1.7]
  SOTONK1_00015: cytochrome bd-II oxidase subunit 2 [K00426; EC 7.1.1.7]
